A KEGG organism pathway
Organism: Telopea speciosissima (New South Wales waratah) (Eukaryotes > Plants > Eudicots > Protea family) (part 2 of 2)
Derived from the reference map by orthology, which does not show that the pathway is active here.

[Further reactions]
L-Glutamyl-tRNA(Glu) <=> (S)-4-Amino-5-oxopentanoate. L-Glutamyl-tRNA(Glu) + NADPH + H+ <=> (S)-4-Amino-5-oxopentanoate + tRNA(Glu) + NADP+ (R04109, EC 1.2.1.70). Catalysed by glutamyl-tRNA reductase: 122661939.
(S)-4-Amino-5-oxopentanoate <=> 5-Aminolevulinate. 5-Aminolevulinate <=> (S)-4-Amino-5-oxopentanoate (R02272, EC 5.4.3.8). Catalysed by glutamate-1-semialdehyde 2,1-aminomutase: 122656521.
5-Aminolevulinate <=> Porphobilinogen. 2 5-Aminolevulinate <=> Porphobilinogen + 2 H2O (R00036, EC 4.2.1.24). Catalysed by porphobilinogen synthase: 122651490, 122664183.
Porphobilinogen <=> Hydroxymethylbilane. 4 Porphobilinogen + H2O <=> Hydroxymethylbilane + 4 Ammonia (R00084, EC 2.5.1.61). Catalysed by hydroxymethylbilane synthase: 122651513.
Hydroxymethylbilane <=> Uroporphyrinogen III. Hydroxymethylbilane <=> Uroporphyrinogen III + H2O (R03165, EC 4.2.1.75). Catalysed by uroporphyrinogen-III synthase: 122660128, 122662484.
Uroporphyrinogen III <=> Precorrin 2. 2 S-Adenosyl-L-methionine + Uroporphyrinogen III <=> 2 S-Adenosyl-L-homocysteine + Precorrin 2 (R03194, EC 2.1.1.107). Catalysed by uroporphyrin-III C-methyltransferase: 122641632, 122644159.
Isocitrate <=> Glyoxylate. Isocitrate <=> Succinate + Glyoxylate (R00479, EC 4.1.3.1). Catalysed by isocitrate/methylisocitrate lyase: 122653993.
Isocitrate <=> 2-Oxoglutarate. Isocitrate + NAD+ <=> 2-Oxoglutarate + CO2 + NADH + H+ (R00709, EC 1.1.1.41). Catalysed by isocitrate dehydrogenase (NAD+): 122642693, 122647192, 122652186, 122667697, 122668854.
3-Phospho-D-glycerate <=> 3-Phosphonooxypyruvate. 3-Phospho-D-glycerate + NAD+ <=> 3-Phosphonooxypyruvate + NADH + H+ (R01513, EC 1.1.1.95). Catalysed by D-3-phosphoglycerate dehydrogenase / 2-oxoglutarate reductase: 122658597, 122660587, 122662181.
D-Glyceraldehyde 3-phosphate <=> 3-Phospho-D-glycerate. D-Glyceraldehyde 3-phosphate + NADP+ + H2O <=> 3-Phospho-D-glycerate + NADPH + H+ (R01058, EC 1.2.1.9). Catalysed by glyceraldehyde-3-phosphate dehydrogenase (NADP+): 122645700, 122651970.
D-Fructose 6-phosphate <=> D-Fructose 1,6-bisphosphate. Diphosphate + D-Fructose 6-phosphate <=> Orthophosphate + D-Fructose 1,6-bisphosphate (R00764, EC 2.7.1.90). Catalysed by diphosphate-dependent phosphofructokinase: 122640108, 122642001, 122658805, 122662016, 122665559, 122665580.
D-Ribose 5-phosphate <=> 5-Phospho-alpha-D-ribose 1-diphosphate. ATP + D-Ribose 5-phosphate <=> AMP + 5-Phospho-alpha-D-ribose 1-diphosphate (R01049, EC 2.7.6.1). Catalysed by ribose-phosphate pyrophosphokinase: 122646508, 122664967.
Delta1-Piperideine-2-carboxylate <=> L-Pipecolate. L-Pipecolate + NAD+ <=> Delta1-Piperideine-2-carboxylate + NADH + H+ (R02201, EC 1.5.1.1). Catalysed by 1-piperideine-2-carboxylate/1-pyrroline-2-carboxylate reductase [NAD(P)H]: 122649096.
L-Pipecolate <=> (S)-2,3,4,5-Tetrahydropyridine-2-carboxylate. L-Pipecolate + Oxygen <=> (S)-2,3,4,5-Tetrahydropyridine-2-carboxylate + Hydrogen peroxide (R02204, EC 1.5.3.7). Catalysed by sarcosine oxidase / L-pipecolate oxidase: 122648730, 122661007.
L-2-Aminoadipate 6-semialdehyde <=> L-2-Aminoadipate. L-2-Aminoadipate 6-semialdehyde + NAD+ + H2O <=> L-2-Aminoadipate + NADH + H+ (R03102, EC 1.2.1.31). Catalysed by aldehyde dehydrogenase family 7 member A1: 122667229.
L-2-Aminoadipate 6-semialdehyde <=> L-2-Aminoadipate. L-2-Aminoadipate 6-semialdehyde + NADP+ + H2O <=> L-2-Aminoadipate + NADPH + H+ (R03103, EC 1.2.1.31). Catalysed by aldehyde dehydrogenase family 7 member A1: 122667229.
L-Serine <=> O-Acetyl-L-serine. L-Serine + Acetyl-CoA <=> O-Acetyl-L-serine + CoA (R00586, EC 2.3.1.30). Catalysed by serine O-acetyltransferase: 122640223, 122641069, 122643668, 122643669, 122653539, 122657907.
Hydrogen sulfide + O-Acetyl-L-serine <=> Acetate + L-Cysteine. O-Acetyl-L-serine + Hydrogen sulfide <=> L-Cysteine + Acetate (R00897, EC 2.5.1.47). Catalysed by cysteine synthase: 122639993, 122643960, 122648569, 122648570, 122648572, 122648573, 122655758; L-3-cyanoalanine synthase/ cysteine synthase: 122662430, 122662748.
L-Serine <=> 5,10-Methylenetetrahydromethanopterin. L-Serine + 5,6,7,8-Tetrahydromethanopterin <=> 5,10-Methylenetetrahydromethanopterin + Glycine + H2O (R09099, EC 2.1.2.1). Catalysed by glycine hydroxymethyltransferase: 122654793, 122656338, 122657951, 122658461, 122660800, 122661680, 122667794, 122672690.
2-Phospho-D-glycerate <=> 3-Phospho-D-glycerate (R01518, EC 5.4.2.11, 5.4.2.12). Catalysed by 2,3-bisphosphoglycerate-dependent phosphoglycerate mutase: 122641017, 122669698; 2,3-bisphosphoglycerate-independent phosphoglycerate mutase: 122649557, 122655805; 2,3-bisphosphoglycerate-dependent phosphoglycerate mutase: 122657313.
alpha-D-Glucose 6-phosphate <=> beta-D-Fructose 6-phosphate (R02740, EC 5.3.1.9). Catalysed by glucose-6-phosphate isomerase: 122658139, 122659730, 122660882.
Homogentisate <=> 4-Maleylacetoacetate. Homogentisate + Oxygen <=> 4-Maleylacetoacetate (R02519, EC 1.13.11.5). Catalysed by homogentisate 1,2-dioxygenase: 122640655.
4-Maleylacetoacetate <=> 4-Fumarylacetoacetate (R03181, EC 5.2.1.2). Catalysed by maleylacetoacetate isomerase: 122648247, 122664092, 122672008, 122672890.
3-Fumarylpyruvate <=> Fumarate + Pyruvate. 3-Fumarylpyruvate + H2O <=> Fumarate + Pyruvate (R01085, EC 3.7.1.5). Catalysed by acylpyruvate hydrolase: 122666769.
Formate <=> CO2. Formate + NAD+ <=> H+ + CO2 + NADH (R00519, EC 1.17.1.9). Catalysed by formate dehydrogenase: 122654140, 122654141, 122657066, 122670931, 122670932.
S-(Hydroxymethyl)glutathione <=> S-Formylglutathione. S-(Hydroxymethyl)glutathione + NAD+ <=> S-Formylglutathione + NADH + H+ (R06983, EC 1.1.1.284). Catalysed by S-(hydroxymethyl)glutathione dehydrogenase / alcohol dehydrogenase: 122641687, 122645863, 122653646, 122658298, 122658822, 122666853, 122667009, 122671590.
S-Formylglutathione <=> Formate. S-Formylglutathione + H2O <=> Formate + Glutathione (R00527, EC 3.1.2.12). Catalysed by S-formylglutathione hydrolase: 122671858.
D-Gluconic acid <=> 6-Phospho-D-gluconate. ATP + D-Gluconic acid <=> ADP + 6-Phospho-D-gluconate (R01737, EC 2.7.1.12). Catalysed by gluconokinase: 122646394.
L-Aspartate 4-semialdehyde <=> (2S,4S)-4-Hydroxy-2,3,4,5-tetrahydrodipicolinate. L-Aspartate 4-semialdehyde + Pyruvate <=> (2S,4S)-4-Hydroxy-2,3,4,5-tetrahydrodipicolinate + H2O (R10147, EC 4.3.3.7). Catalysed by 4-hydroxy-tetrahydrodipicolinate synthase: 122646707, 122655613, 122659268, 122660281, 122660290, 122661472, 122669687.
Caffeine <=> Theobromine. S-Adenosyl-L-methionine + Theobromine <=> S-Adenosyl-L-homocysteine + Caffeine (R07920, EC 2.1.1.160). Catalysed by caffeine synthase: 122643340.
Theobromine <=> 7-Methylxanthine. S-Adenosyl-L-methionine + 7-Methylxanthine <=> S-Adenosyl-L-homocysteine + Theobromine (R07919, EC 2.1.1.160). Catalysed by caffeine synthase: 122643340.
Xanthine <=> Urate. Xanthine + NAD+ + H2O <=> Urate + NADH + H+ (R02103, EC 1.17.1.4). Catalysed by xanthine dehydrogenase/oxidase: 122641860.
Urate <=> 5-Hydroxyisourate. Urate + Oxygen + H2O <=> 5-Hydroxyisourate + Hydrogen peroxide (R02106, EC 1.7.3.3). Catalysed by urate oxidase: 122642274.
Urea <=> HCO3- + Ammonia. Urea + 2 H2O <=> HCO3- + 2 Ammonia (R13420, EC 3.5.1.5). Catalysed by urease: 122653548, 122653549.
Ammonia <=> L-Glutamine. ATP + L-Glutamate + Ammonia <=> ADP + Orthophosphate + L-Glutamine (R00253, EC 6.3.1.2). Catalysed by glutamine synthetase: 122645865, 122655634, 122664858, 122667196.
(S)-Ureidoglycolate <=> Ammonia + CO2. (S)-Ureidoglycolate + H2O <=> Glyoxylate + 2 Ammonia + CO2 (R00469, EC 3.5.1.116). Catalysed by ureidoglycolate amidohydrolase: 122665397.
Allantoate <=> (S)-Ureidoglycine. Allantoate + H2O <=> (S)-Ureidoglycine + Ammonia + CO2 (R02423, EC 3.5.3.9). Catalysed by allantoate deiminase: 122652287.
(S)-Ureidoglycine <=> (S)-Ureidoglycolate. (S)-Ureidoglycine + H2O <=> (S)-Ureidoglycolate + Ammonia (R05554, EC 3.5.3.26). Catalysed by (S)-ureidoglycine aminohydrolase: 122666213.
1,3,7-Trimethyluric acid <=> 3,6,8-Trimethylallantoin. 1,3,7-Trimethyluric acid + Oxygen + 2 H2O <=> 3,6,8-Trimethylallantoin + CO2 + Hydrogen peroxide (R07981, EC 1.7.3.3). Catalysed by urate oxidase: 122642274.
Acrylic acid <=> Acrylamide. Acrylic acid + Ammonia <=> Acrylamide + H2O (R05551, EC 3.5.1.4). Catalysed by amidase: 122657455, 122659299, 122662808, 122662809, 122663396, 122665797, 122666226, 122667578, 122667762, 122672530, 122672825, 122672827, 122672828, 122672829, 122672830, 122672831.
Sulfate <=> Adenylyl sulfate. ADP + Sulfate <=> Orthophosphate + Adenylyl sulfate (R00530, EC 2.7.7.5). Catalysed by sulfate adenylyltransferase (ADP) / adenylylsulfatase: 122663861.
3'-Phosphoadenylyl sulfate <=> Adenylyl sulfate. 3'-Phosphoadenylyl sulfate + H2O <=> Adenylyl sulfate + Orthophosphate (R00508, EC 3.1.3.7). Catalysed by 3'(2'), 5'-bisphosphate nucleotidase: 122640895, 122643259; 3'(2'), 5'-bisphosphate nucleotidase / inositol polyphosphate 1-phosphatase: 122669156.
Sulfite <=> Sulfate. Sulfite + Oxygen + H2O <=> Sulfate + Hydrogen peroxide (R00533, EC 1.8.3.1). Catalysed by sulfite oxidase: 122654265, 122671037.
Sulfite <=> Adenylyl sulfate. AMP + Sulfite + Glutathione disulfide <=> Adenylyl sulfate + 2 Glutathione (R05717, EC 1.8.4.9). Catalysed by adenylyl-sulfate reductase (glutathione): 122639623, 122643127.
O-Succinyl-L-homoserine + Hydrogen sulfide <=> L-Homocysteine + Succinate (R01288, EC 2.5.1.48). Catalysed by cystathionine gamma-synthase: 122654147, 122671282.
S-Sulfanylglutathione <=> Sulfite. S-Sulfanylglutathione + Oxygen + H2O <=> Glutathione + Sulfite (R08678, EC 1.13.11.18). Catalysed by sulfur dioxygenase: 122652877.
Methanethiol <=> Hydrogen sulfide. Methanethiol + Oxygen + H2O <=> Hydrogen sulfide + Formaldehyde + Hydrogen peroxide (R01851, EC 1.8.3.4). Catalysed by methanethiol oxidase: 122645611, 122658439, 122669214.
Thiosulfate <=> Sulfite. Thiosulfate + Cyanide ion <=> Sulfite + Thiocyanate (R01931, EC 2.8.1.1). Catalysed by thiosulfate/3-mercaptopyruvate sulfurtransferase: 122640850, 122652066.
D-Glucose 1-phosphate <=> UDP-glucose. UTP + D-Glucose 1-phosphate <=> Diphosphate + UDP-glucose (R00289, EC 2.7.7.64, 2.7.7.9). Catalysed by UTP--glucose-1-phosphate uridylyltransferase: 122645287, 122646115, 122647133, 122648310, 122665195; UDP-sugar pyrophosphorylase: 122655413, 122657876, 122670080.
UDP-glucose <=> UDP-glucuronate. UDP-glucose + H2O + 2 NAD+ <=> UDP-glucuronate + 2 NADH + 2 H+ (R00286, EC 1.1.1.22). Catalysed by UDPglucose 6-dehydrogenase: 122641051, 122650364, 122654432, 122671414.
O-Phospho-L-serine <=> L-Serine. O-Phospho-L-serine + H2O <=> L-Serine + Orthophosphate (R00582, EC 3.1.3.3). Catalysed by phosphoserine phosphatase: 122639368, 122666755.
Ethanol <=> Acetaldehyde. Ethanol + NADP+ <=> Acetaldehyde + NADPH + H+ (R00746, EC 1.1.1.2). Catalysed by alcohol dehydrogenase (NADP+): 122640245, 122641666, 122653258, 122653259, 122665169.
Ethanol <=> Acetaldehyde. Ethanol + NAD+ <=> Acetaldehyde + NADH + H+ (R00754, EC 1.1.1.1). Catalysed by alcohol dehydrogenase: 122663638, 122663639, 122665300, 122670160; S-(hydroxymethyl)glutathione dehydrogenase / alcohol dehydrogenase: 122641687, 122645863, 122653646, 122658298, 122658822, 122666853, 122667009, 122671590; alcohol dehydrogenase class-P: 122663638, 122663639, 122665300, 122670160, 122669619, 122669959, 122670420, 122672742.
D-Fructose 1-phosphate <=> Glycerone phosphate. D-Fructose 1-phosphate <=> Glycerone phosphate + D-Glyceraldehyde (R02568, EC 4.1.2.13). Catalysed by fructose-bisphosphate aldolase, class I: 122639384, 122643992, 122645727, 122651685, 122651786, 122651787, 122652288, 122654188, 122658015, 122661350, 122663317, 122669360.
alpha-D-Glucose <=> beta-D-Glucose (R01602, EC 5.1.3.3). Catalysed by aldose 1-epimerase: 122645752, 122650241, 122655370, 122665852, 122670485.
beta-D-Glucose <=> beta-D-Glucose 6-phosphate. ATP + beta-D-Glucose <=> ADP + beta-D-Glucose 6-phosphate (R01600, EC 2.7.1.1). Catalysed by hexokinase: 122643921, 122654226, 122660291, 122663436, 122667877, 122670478.
alpha-D-Glucose <=> alpha-D-Glucose 6-phosphate. ATP + alpha-D-Glucose <=> ADP + alpha-D-Glucose 6-phosphate (R01786, EC 2.7.1.1). Catalysed by hexokinase: 122643921, 122654226, 122660291, 122663436, 122667877, 122670478.
D-Glucose 1-phosphate <=> alpha-D-Glucose 6-phosphate (R00959, EC 5.4.2.2). Catalysed by phosphoglucomutase: 122646116, 122651500, 122668402.
Benzoyl phosphate <=> Benzoate. Benzoyl phosphate + H2O <=> Benzoate + Orthophosphate (R01421, EC 3.6.1.7). Catalysed by acylphosphatase: 122651680.
D-Glucuronate <=> D-Glucuronate 1-phosphate. ATP + D-Glucuronate <=> ADP + D-Glucuronate 1-phosphate (R01476, EC 2.7.1.43). Catalysed by glucuronokinase: 122665292, 122672484.
D-Glucuronate 1-phosphate <=> UDP-glucuronate. UTP + D-Glucuronate 1-phosphate <=> Diphosphate + UDP-glucuronate (R01381, EC 2.7.7.64). Catalysed by UDP-sugar pyrophosphorylase: 122655413, 122657876, 122670080.
Pyridoxine <=> Pyridoxal. Pyridoxine + NADP+ <=> Pyridoxal + NADPH + H+ (R01708, EC 1.1.1.65). Catalysed by pyridoxine 4-dehydrogenase: 122670604.
Pyridoxamine <=> Pyridoxal. Pyridoxamine + H2O + Oxygen <=> Pyridoxal + Ammonia + Hydrogen peroxide (R01710, EC 1.4.3.5). Catalysed by pyridoxamine 5'-phosphate oxidase: 122640018; pyridoxal 5'-phosphate synthase / NAD(P)H-hydrate epimerase: 122659651, 122662547.
Pyridoxine <=> Pyridoxal. Pyridoxine + Oxygen <=> Pyridoxal + Hydrogen peroxide (R01711, EC 1.4.3.5). Catalysed by pyridoxamine 5'-phosphate oxidase: 122640018; pyridoxal 5'-phosphate synthase / NAD(P)H-hydrate epimerase: 122659651, 122662547.
L-Homoserine <=> O-Phospho-L-homoserine. ATP + L-Homoserine <=> ADP + O-Phospho-L-homoserine (R01771, EC 2.7.1.39). Catalysed by homoserine kinase: 122643545, 122643678, 122643681, 122643682, 122643683, 122644188, 122648280, 122654225, 122654229.
O-Phospho-L-homoserine <=> L-Threonine. O-Phospho-L-homoserine + H2O <=> L-Threonine + Orthophosphate (R01466, EC 4.2.3.1). Catalysed by threonine synthase: 122656282, 122666601.
L-Threonine <=> Glycine. L-Threonine <=> Glycine + Acetaldehyde (R00751, EC 4.1.2.48). Catalysed by threonine aldolase: 122645798.
L-Homoserine <=> L-Aspartate 4-semialdehyde. L-Homoserine + NAD+ <=> L-Aspartate 4-semialdehyde + NADH + H+ (R01773, EC 1.1.1.3). Catalysed by bifunctional aspartokinase / homoserine dehydrogenase 1: 122661324.
L-Homoserine <=> L-Aspartate 4-semialdehyde. L-Homoserine + NADP+ <=> L-Aspartate 4-semialdehyde + NADPH + H+ (R01775, EC 1.1.1.3). Catalysed by bifunctional aspartokinase / homoserine dehydrogenase 1: 122661324.
Pectin <=> Pectate. Pectin + n H2O <=> n Methanol + Pectate (R02362, EC 3.1.1.11). Catalysed by pectinesterase: 122639597, 122647290, 122650815, 122650816, 122651140, 122653462, 122655078, 122655720, 122655721, 122656789, 122656963, 122657651, 122657960, 122658991, 122659616, 122659869, 122660273, 122660357, 122661829, 122665050, 122665086, 122666616, 122666870, 122666966, 122668557, 122668558, 122668582, 122668583, 122668730, 122670770, 122672634.
Pectate <=> Digalacturonate. Pectate + H2O <=> Digalacturonate + Pectate (R02360, EC 3.2.1.15). Catalysed by polygalacturonase: 122639127, 122642035, 122643904, 122644708, 122646528, 122650990, 122651231, 122652675, 122652707, 122652714, 122652904, 122656438, 122664461, 122665839, 122668671, 122669654, 122671253.
Digalacturonate <=> D-Galacturonate. Digalacturonate + H2O <=> 2 D-Galacturonate (R07413, EC 3.2.1.67). Catalysed by galacturan 1,4-alpha-galacturonidase: 122638912, 122638913, 122654964, 122656216, 122656232, 122656314, 122656562, 122656647, 122656732, 122656899, 122662797, 122668724.
Pectate <=> 4-(4-Deoxy-alpha-D-gluc-4-enuronosyl)-D-galacturonate. Pectate <=> 4-(4-Deoxy-alpha-D-gluc-4-enuronosyl)-D-galacturonate + Pectate (R02361, EC 4.2.2.2). Catalysed by pectate lyase: 122638806, 122640271, 122640275, 122640278, 122640283, 122643672, 122649089, 122649178, 122650575, 122650577, 122652826, 122653088, 122653794, 122654864, 122654868, 122655290, 122655726, 122656936, 122662364, 122667751, 122671248, 122671665, 122671920, 122672532.
(S)-Lactate <=> Pyruvate. (S)-Lactate + NAD+ <=> Pyruvate + NADH + H+ (R00703, EC 1.1.1.27). Catalysed by L-lactate dehydrogenase: 122652694, 122671287.
6-Hydroxyhexanoic acid <=> Adipate semialdehyde. 6-Hydroxyhexanoic acid + NADP+ <=> Adipate semialdehyde + NADPH + H+ (R05231, EC 1.1.1.2). Catalysed by alcohol dehydrogenase (NADP+): 122640245, 122641666, 122653258, 122653259, 122665169.
LL-2,6-Diaminoheptanedioate <=> meso-2,6-Diaminoheptanedioate (R02735, EC 5.1.1.7). Catalysed by diaminopimelate epimerase: 122645864.
meso-2,6-Diaminoheptanedioate <=> L-Lysine. meso-2,6-Diaminoheptanedioate <=> L-Lysine + CO2 (R00451, EC 4.1.1.20). Catalysed by diaminopimelate decarboxylase: 122658702, 122661797.
3-Hydroxy-3-(4-methylpent-3-en-1-yl)glutaryl-CoA <=> 7-Methyl-3-oxo-6-octenoyl-CoA. 3-Hydroxy-3-(4-methylpent-3-en-1-yl)glutaryl-CoA <=> 7-Methyl-3-oxo-6-octenoyl-CoA + Acetate (R08090, EC 4.1.3.4). Catalysed by hydroxymethylglutaryl-CoA lyase: 122642799, 122669195.
(2E)-5-Methylhexa-2,4-dienoyl-CoA <=> 3-Hydroxy-5-methylhex-4-enoyl-CoA. (2E)-5-Methylhexa-2,4-dienoyl-CoA + H2O <=> 3-Hydroxy-5-methylhex-4-enoyl-CoA (R08093, EC 4.2.1.17). Catalysed by enoyl-CoA hydratase: 122672775.
O-Phospho-L-serine <=> 3-Phosphonooxypyruvate. O-Phospho-L-serine + 2-Oxoglutarate <=> 3-Phosphonooxypyruvate + L-Glutamate (R04173, EC 2.6.1.52). Catalysed by phosphoserine aminotransferase: 122641767.
2,3,4,5-Tetrahydrodipicolinate <=> (2S,4S)-4-Hydroxy-2,3,4,5-tetrahydrodipicolinate. 2,3,4,5-Tetrahydrodipicolinate + NAD+ + H2O <=> (2S,4S)-4-Hydroxy-2,3,4,5-tetrahydrodipicolinate + NADH + H+ (R04198, EC 1.17.1.8). Catalysed by 4-hydroxy-tetrahydrodipicolinate reductase: 122646521, 122663583.
2,3,4,5-Tetrahydrodipicolinate <=> (2S,4S)-4-Hydroxy-2,3,4,5-tetrahydrodipicolinate. 2,3,4,5-Tetrahydrodipicolinate + NADP+ + H2O <=> (2S,4S)-4-Hydroxy-2,3,4,5-tetrahydrodipicolinate + NADPH + H+ (R04199, EC 1.17.1.8). Catalysed by 4-hydroxy-tetrahydrodipicolinate reductase: 122646521, 122663583.
Chloroacetaldehyde <=> Chloroacetic acid. Chloroacetaldehyde + NAD+ + H2O <=> Chloroacetic acid + NADH + H+ (R05286, EC 1.2.1.3). Catalysed by aldehyde dehydrogenase (NAD+): 122654835, 122657354, 122660094, 122661917, 122667949, 122667950, 122671445.
trans-3-Chloro-2-propene-1-ol <=> trans-3-Chloroallyl aldehyde. trans-3-Chloro-2-propene-1-ol + NAD+ <=> trans-3-Chloroallyl aldehyde + NADH + H+ (R05233, EC 1.1.1.1). Catalysed by alcohol dehydrogenase: 122663638, 122663639, 122665300, 122670160; S-(hydroxymethyl)glutathione dehydrogenase / alcohol dehydrogenase: 122641687, 122645863, 122653646, 122658298, 122658822, 122666853, 122667009, 122671590.
trans-3-Chloroallyl aldehyde <=> trans-3-Chloroacrylic acid. trans-3-Chloroallyl aldehyde + H2O <=> trans-3-Chloroacrylic acid + 2 H+ (R05237, EC 1.2.1.3). Catalysed by aldehyde dehydrogenase (NAD+): 122654835, 122657354, 122660094, 122661917, 122667949, 122667950, 122671445.
cis-3-Chloro-2-propene-1-ol <=> cis-3-Chloroallyl aldehyde. cis-3-Chloro-2-propene-1-ol + NAD+ <=> cis-3-Chloroallyl aldehyde + NADH + H+ (R05234, EC 1.1.1.1). Catalysed by alcohol dehydrogenase: 122663638, 122663639, 122665300, 122670160; S-(hydroxymethyl)glutathione dehydrogenase / alcohol dehydrogenase: 122641687, 122645863, 122653646, 122658298, 122658822, 122666853, 122667009, 122671590.
cis-3-Chloroallyl aldehyde <=> cis-3-Chloroacrylic acid. cis-3-Chloroallyl aldehyde + H2O <=> cis-3-Chloroacrylic acid + 2 H+ (R05238, EC 1.2.1.3). Catalysed by aldehyde dehydrogenase (NAD+): 122654835, 122657354, 122660094, 122661917, 122667949, 122667950, 122671445.
1-Hydroxymethylnaphthalene <=> 1-Naphthaldehyde. 1-Hydroxymethylnaphthalene + NAD+ <=> 1-Naphthaldehyde + NADH + H+ (R06917, EC 1.1.1.1). Catalysed by alcohol dehydrogenase: 122663638, 122663639, 122665300, 122670160; S-(hydroxymethyl)glutathione dehydrogenase / alcohol dehydrogenase: 122641687, 122645863, 122653646, 122658298, 122658822, 122666853, 122667009, 122671590.
(2-Naphthyl)methanol <=> 2-Naphthaldehyde. (2-Naphthyl)methanol + NAD+ <=> 2-Naphthaldehyde + NADH + H+ (R06927, EC 1.1.1.1). Catalysed by alcohol dehydrogenase: 122663638, 122663639, 122665300, 122670160; S-(hydroxymethyl)glutathione dehydrogenase / alcohol dehydrogenase: 122641687, 122645863, 122653646, 122658298, 122658822, 122666853, 122667009, 122671590.
2-Phenylacetamide <=> Phenylacetic acid. 2-Phenylacetamide + H2O <=> Phenylacetic acid + Ammonia (R02540, EC 3.5.1.4). Catalysed by amidase: 122657455, 122659299, 122662808, 122662809, 122663396, 122665797, 122666226, 122667578, 122667762, 122672530, 122672825, 122672827, 122672828, 122672829, 122672830, 122672831.
Benzamide <=> Benzoate. Benzamide + H2O <=> Benzoate + Ammonia (R05590, EC 3.5.1.4). Catalysed by amidase: 122657455, 122659299, 122662808, 122662809, 122663396, 122665797, 122666226, 122667578, 122667762, 122672530, 122672825, 122672827, 122672828, 122672829, 122672830, 122672831.
(R)-Lactate <=> Methylglyoxal. (R)-Lactate <=> Methylglyoxal + H2O (R09796, EC 4.2.1.130). Catalysed by D-lactate dehydratase: 122645945, 122662274.

[Other genes on the map]
122665347: probable isoprenylcysteine alpha-carbonyl methylesterase ICMEL2 isoform X1 [K15889; EC 3.1.1.-]

Name of this pathway: Microbial metabolism in diverse environments - Telopea speciosissima (New South Wales waratah)
KEGG pathway tss01120

[Modules complete in this genome]
Pentose phosphate pathway (Pentose phosphate cycle) (M00004)
Pentose phosphate pathway, oxidative phase, glucose-6P => ribulose-5P (M00006)
Pentose phosphate pathway, non-oxidative phase, fructose-6P => ribose-5P (M00007)
C4-dicarboxylic acid cycle, phosphoenolpyruvate carboxykinase type (M00170)
C4-dicarboxylic acid cycle, NAD - malic enzyme type (M00171)
C4-dicarboxylic acid cycle, NADP - malic enzyme type (M00172)
Assimilatory nitrate reduction, nitrate => ammonia (M00531)
CAM (Crassulacean acid metabolism), dark (M00168)
Reductive pentose phosphate cycle (Calvin cycle) (M00165)
CAM (Crassulacean acid metabolism), light (M00169)
